SRR9274816.asm1 (Gibbons-Lab/2021_microbiome_course_data): Metabolite Repair
Organism: an organism or community that the file does not name
8 reactions and 2 genes.
The model file names no subsystems; reactions are grouped by the subsystem or pathway that their identifiers have in BiGG, VMH, KEGG or MetaCyc, so a group may be only a fragment of its pathway.

1. NADH hydratase
   H2O + NADH => (R)-NADHX  (cytosol)
   Genes: k141_29_90 (can also be spontaneous)

2. NADHX epimerase
   Adenosine 5'-(3-{5-[(2S)-5-carbamoyl-2-hydroxy-3,4-dihydropyridin-1-yl]-5-deoxy-?-D-ribofuranosyl} dihydrogen diphosphate) <=> (R)-NADHX  (cytosol)
   Genes: k141_46_120

3. NADH hydratase
   H2O + NADH => Adenosine 5'-(3-{5-[(2S)-5-carbamoyl-2-hydroxy-3,4-dihydropyridin-1-yl]-5-deoxy-?-D-ribofuranosyl} dihydrogen diphosphate)  (cytosol)
   Genes: k141_29_90 (can also be spontaneous)

4. NADHX dehydratase
   ADP + Adenosine 5'-(3-{5-[(2S)-5-carbamoyl-2-hydroxy-3,4-dihydropyridin-1-yl]-5-deoxy-?-D-ribofuranosyl} dihydrogen diphosphate) => AMP + H+ + NADH + Phosphate  (cytosol)
   Genes: k141_46_120

5. NADPH hydratase
   H2O + NADPH => (R)-NADPHX  (cytosol)
   Genes: k141_29_90 (can also be spontaneous)

6. NADPHX epimerase
   (R)-NADPHX <=> (S)-NADPHX  (cytosol)
   Genes: k141_46_120

7. NADPHX dehydratase
   ADP + (S)-NADPHX => AMP + H+ + NADPH + Phosphate  (cytosol)
   Genes: k141_46_120

8. NADPH hydratase
   H2O + NADPH => (S)-NADPHX  (cytosol)
   Genes: k141_29_90 (can also be spontaneous)

Genes: k141_29_90, k141_46_120